One subsystem of Path2Models BMID000000140536, a genome-scale metabolic model of Rickettsia prowazekii str. Dachau: 42 reactions and 7 genes.
The model assigns no subsystems; reactions are grouped by the KEGG pathway of their KEGG reaction, so a group may be only a fragment of its pathway. Arrows are two-way because the pipeline did not curate directions.

reaction | equation | compartment | EC | gene rule | PMID
R07765 | H(+) + NADH(2-) + (2E)-Octadecenoyl-[acp] ⇌ Octadecanoyl-[acyl-carrier protein] + NAD(+) | intracellular | 1.3.1.93 | MA3_01795 | -
Acyl-[acyl-carrier-protein],hydrogen-donor:oxygen oxidoreductase | Oleoyl-[acyl-carrier protein] + 2 H2O + an oxidized electron acceptor ⇌ Octadecanoyl-[acyl-carrier protein] + AH2 + dioxygen | intracellular | 1.14.19.2 | MA3_00180 | -
Hexadecanoyl-[acyl-carrier protein]:malonyl-CoA C-acyltransferase(decarboxylating, oxoacyl- and enoyl-reducing) | H(+) + NADH(2-) + trans-Hexadec-2-enoyl-[acp] ⇌ NAD(+) + palmitoyl-[acyl-carrier protein] | intracellular | 1.3.1.9, 2.3.1.86 | MA3_01795 | -
R07762 | CO(2) + 3-Oxostearoyl-[acp] + holo-[acyl-carrier protein] ⇌ carboxyacetyl-[acyl-carrier protein] + palmitoyl-[acyl-carrier protein] | intracellular | 2.3.1.179, 2.3.1.199, 2.3.1.41 | MA3_03745 | -
Hexadecanoyl-[acyl-carrier protein:malonyl-CoA C-acyltransferase(decarboxylating, oxoacyl- and enoyl-reducing and thioester-hydrolysing) | H(+) + trans-Hexadec-2-enoyl-[acp] + NADPH ⇌ NADP(+) + palmitoyl-[acyl-carrier protein] | intracellular | 1.3.1.10, 2.3.1.85 | MA3_01795 | -
R07763 | H(+) + 3-Oxostearoyl-[acp] + NADPH ⇌ 3-Hydroxyoctadecanoyl-[acp] + NADP(+) | intracellular | 1.1.1.100 | MA3_03735 | -
R07764 | H2O + (2E)-Octadecenoyl-[acp] ⇌ 3-Hydroxyoctadecanoyl-[acp] | intracellular | 4.2.1.134 | MA3_00035 | -
(3R)-3-Hydroxypalmitoyl-[acyl-carrier-protein]:NADP+ oxidoreductase | H(+) + 3-oxopalmitoyl-[acyl-carrier protein] + NADPH ⇌ (3R)-3-Hydroxypalmitoyl-[acyl-carrier protein] + NADP(+) | intracellular | 1.1.1.100, 2.3.1.85, 2.3.1.86 | MA3_03735 | -
(3R)-3-Hydroxypalmitoyl-[acyl-carrier-protein] hydro-lyase | H2O + trans-Hexadec-2-enoyl-[acp] ⇌ (3R)-3-Hydroxypalmitoyl-[acyl-carrier protein] | intracellular | 2.3.1.85, 2.3.1.86, 4.2.1.59, 4.2.1.61 | MA3_00035 | -
(3R)-3-Hydroxytetradecanoyl-[acyl-carrier-protein]:NADP+ oxidoreductase | H(+) + 3-Oxotetradecanoyl-[acp] + NADPH ⇌ (3R)-3-Hydroxytetradecanoyl-[acyl-carrier protein] + NADP(+) | intracellular | 1.1.1.100, 2.3.1.85, 2.3.1.86 | MA3_03735 | -
(3R)-3-Hydroxypalmitoyl-[acyl-carrier-protein] hydro-lyase | H2O + trans-Tetradec-2-enoyl-[acp] ⇌ (3R)-3-Hydroxytetradecanoyl-[acyl-carrier protein] | intracellular | 2.3.1.85, 2.3.1.86, 4.2.1.59, 4.2.1.61 | MA3_00035 | -
(3R)-3-Hydroxydodecanoyl-[acyl-carrier-protein]:NADP+ oxidoreductase | H(+) + 3-Oxododecanoyl-[acp] + NADPH ⇌ (R)-3-Hydroxydodecanoyl-[acp] + NADP(+) | intracellular | 1.1.1.100, 2.3.1.85, 2.3.1.86 | MA3_03735 | -
(3R)-3-Hydroxybutanoyl-[acyl-carrier-protein] hydro-lyase | H2O + trans-Dodec-2-enoyl-[acp] ⇌ (R)-3-Hydroxydodecanoyl-[acp] | intracellular | 2.3.1.85, 2.3.1.86, 4.2.1.58, 4.2.1.59, 4.2.1.60, 4.2.1.61 | MA3_00035 | -
(3R)-3-Hydroxydecanoyl-[acyl-carrier-protein]:NADP+ oxidoreductase | H(+) + 3-Oxodecanoyl-[acp] + NADPH ⇌ (3R)-3-Hydroxydecanoyl-[acyl-carrier protein] + NADP(+) | intracellular | 1.1.1.100, 2.3.1.85, 2.3.1.86 | MA3_03735 | -
(3R)-3-Hydroxybutanoyl-[acyl-carrier-protein] hydro-lyase | H2O + trans-Dec-2-enoyl-[acp] ⇌ (3R)-3-Hydroxydecanoyl-[acyl-carrier protein] | intracellular | 2.3.1.85, 2.3.1.86, 4.2.1.58, 4.2.1.59, 4.2.1.60, 4.2.1.61 | MA3_00035 | -
(3R)-3-Hydroxyoctanoyl-[acyl-carrier-protein]:NADP+ oxidoreductase | H(+) + 3-Oxooctanoyl-[acp] + NADPH ⇌ (3R)-3-Hydroxyoctanoyl-[acyl-carrier protein] + NADP(+) | intracellular | 1.1.1.100, 2.3.1.85, 2.3.1.86 | MA3_03735 | -
(3R)-3-Hydroxybutanoyl-[acyl-carrier-protein] hydro-lyase | H2O + trans-Oct-2-enoyl-[acp] ⇌ (3R)-3-Hydroxyoctanoyl-[acyl-carrier protein] | intracellular | 2.3.1.85, 2.3.1.86, 4.2.1.58, 4.2.1.59, 4.2.1.61 | MA3_00035 | -
(3R)-3-Hydroxyhexanoyl-[acyl-carrier-protein]:NADP+ oxidoreductase | H(+) + 3-Oxohexanoyl-[acp] + NADPH ⇌ (R)-3-Hydroxyhexanoyl-[acp] + NADP(+) | intracellular | 1.1.1.100, 2.3.1.85, 2.3.1.86 | MA3_03735 | -
(3R)-3-Hydroxybutanoyl-[acyl-carrier-protein] hydro-lyase | H2O + trans-Hex-2-enoyl-[acp] ⇌ (R)-3-Hydroxyhexanoyl-[acp] | intracellular | 2.3.1.85, 2.3.1.86, 4.2.1.58, 4.2.1.59 | MA3_00035 | -
(3R)-3-Hydroxybutanoyl-[acyl-carrier protein]:NADP+ oxidoreductase | H(+) + acetoacetyl-[acyl-carrier protein] + NADPH ⇌ NADP(+) + (3R)-3-Hydroxybutanoyl-[acyl-carrier protein] | intracellular | 1.1.1.100, 2.3.1.85, 2.3.1.86 | MA3_03735 | -
(3R)-3-Hydroxybutanoyl-[acyl-carrier-protein] hydro-lyase | H2O + But-2-enoyl-[acyl-carrier protein] ⇌ (3R)-3-Hydroxybutanoyl-[acyl-carrier protein] | intracellular | 4.2.1.58, 4.2.1.59 | MA3_00035 | -
Tetradecanoyl-[acyl-carrier protein]:malonyl-CoA C-acyltransferase(decarboxylating, oxoacyl- and enoyl-reducing and thioester-hydrolysing) | H(+) + trans-Tetradec-2-enoyl-[acp] + NADPH ⇌ NADP(+) + myristoyl-[acyl-carrier protein] | intracellular | 1.3.1.10, 2.3.1.85 | MA3_01795 | -
Tetradecanoyl-[acyl-carrier protein]:malonyl-[acyl-carrier-protein] C-acyltransferase (decarboxylating) | CO(2) + 3-oxopalmitoyl-[acyl-carrier protein] + holo-[acyl-carrier protein] ⇌ carboxyacetyl-[acyl-carrier protein] + myristoyl-[acyl-carrier protein] | intracellular | 2.3.1.179, 2.3.1.180, 2.3.1.41, 2.3.1.85, 2.3.1.86 | MA3_03745 | -
Acyl-[acyl-carrier-protein]:malonyl-[acyl-carrier-protein] C-acyltransferase (decarboxylating) | acetyl-[acyl-carrier protein] + carboxyacetyl-[acyl-carrier protein] ⇌ acetoacetyl-[acyl-carrier protein] + CO(2) + holo-[acyl-carrier protein] | intracellular | 2.3.1.179, 2.3.1.180, 2.3.1.41, 2.3.1.85, 2.3.1.86 | MA3_03780 or MA3_03745 | -
acetyl-CoA:[acyl-carrier-protein] S-acetyltransferase | CoA + acetyl-[acyl-carrier protein] ⇌ acetyl-CoA(4-) + holo-[acyl-carrier protein] | intracellular | 2.3.1.179, 2.3.1.180, 2.3.1.38, 2.3.1.41, 2.3.1.85, 2.3.1.86 | MA3_03780 | -
dodecanoyl-[acyl-carrier-protein]:malonyl-[acyl-carrier-protein] C-acyltransferase (decarboxylating) | CO(2) + 3-Oxotetradecanoyl-[acp] + holo-[acyl-carrier protein] ⇌ carboxyacetyl-[acyl-carrier protein] + a dodecanoyl-[acp] | intracellular | 2.3.1.179, 2.3.1.180, 2.3.1.41, 2.3.1.85, 2.3.1.86 | MA3_03745 | -
Dodecanoyl-[acyl-carrier protein]:malonyl-CoA C-acyltransferase(decarboxylating, oxoacyl- and enoyl-reducing) | H(+) + NADH(2-) + trans-Dodec-2-enoyl-[acp] ⇌ a dodecanoyl-[acp] + NAD(+) | intracellular | 1.3.1.9, 2.3.1.86 | MA3_01795 | -
Dodecanoyl-[acyl-carrier protein]: malonyl-CoA C-acyltransferase(decarboxylating, oxoacyl- and enoyl-reducing and thioester-hydrolysing) | H(+) + trans-Dodec-2-enoyl-[acp] + NADPH ⇌ NADP(+) + a dodecanoyl-[acp] | intracellular | 1.3.1.10, 2.3.1.85 | MA3_01795 | -
Decanoyl-[acyl-carrier protein]:malonyl-CoA C-acyltransferase(decarboxylating, oxoacyl- and enoyl-reducing and thioester-hydrolysing) | H(+) + trans-Dec-2-enoyl-[acp] + NADPH ⇌ decanoyl-[acyl-carrier protein] + NADP(+) | intracellular | 1.3.1.10, 2.3.1.85 | MA3_01795 | -
Decanoyl-[acyl-carrier protein]:malonyl-[acyl-carrier-protein] C-acyltransferase (decarboxylating) | CO(2) + 3-Oxododecanoyl-[acp] + holo-[acyl-carrier protein] ⇌ decanoyl-[acyl-carrier protein] + carboxyacetyl-[acyl-carrier protein] | intracellular | 2.3.1.179, 2.3.1.180, 2.3.1.41, 2.3.1.85, 2.3.1.86 | MA3_03745 | -
Decanoyl-[acyl-carrier protein]:malonyl-CoA C-acyltransferase(decarboxylating, oxoacyl- and enoyl-reducing) | H(+) + NADH(2-) + trans-Dec-2-enoyl-[acp] ⇌ decanoyl-[acyl-carrier protein] + NAD(+) | intracellular | 1.3.1.9, 2.3.1.86 | MA3_01795 | -
Tetradecanoyl-[acyl-carrier protein]:malonyl-CoA C-acyltransferase(decarboxylating, oxoacyl- and enoyl-reducing) | H(+) + NADH(2-) + trans-Tetradec-2-enoyl-[acp] ⇌ myristoyl-[acyl-carrier protein] + NAD(+) | intracellular | 1.3.1.9, 2.3.1.86 | MA3_01795 | -
Octanoyl-[acyl-carrier protein]:malonyl-CoA C-acyltransferase(decarboxylating, oxoacyl- and enoyl-reducing) | H(+) + NADH(2-) + trans-Oct-2-enoyl-[acp] ⇌ NAD(+) + octanoyl-[acyl-carrier protein] | intracellular | 1.3.1.9, 2.3.1.86 | MA3_01795 | -
Hexanoyl-[acyl-carrier protein]:malonyl-CoA C-acyltransferase(decarboxylating, oxoacyl- and enoyl-reducing) | H(+) + NADH(2-) + trans-Hex-2-enoyl-[acp] ⇌ Hexanoyl-[acp] + NAD(+) | intracellular | 1.3.1.9, 2.3.1.86 | MA3_01795 | -
hexanoyl-[acyl-carrier protein]:malonyl-[acyl-carrier-protein] C-acyltransferase (decarboxylating) | CO(2) + 3-Oxooctanoyl-[acp] + holo-[acyl-carrier protein] ⇌ carboxyacetyl-[acyl-carrier protein] + Hexanoyl-[acp] | intracellular | 2.3.1.179, 2.3.1.180, 2.3.1.41, 2.3.1.85, 2.3.1.86 | MA3_03745 | -
Hexanoyl-[acyl-carrier protein]:oxoacyl- and enoyl-reducing and thioester-hydrolysing) | H(+) + trans-Hex-2-enoyl-[acp] + NADPH ⇌ Hexanoyl-[acp] + NADP(+) | intracellular | 1.3.1.10, 2.3.1.85 | MA3_01795 | -
Octanoyl-[acyl-carrier protein]:malonyl-CoA C-acyltransferase(decarboxylating, oxoacyl- and enoyl-reducing and thioester-hydrolysing) | H(+) + trans-Oct-2-enoyl-[acp] + NADPH ⇌ NADP(+) + octanoyl-[acyl-carrier protein] | intracellular | 1.3.1.10, 2.3.1.85 | MA3_01795 | -
Butyryl-[acyl-carrier protein]:malonyl-CoA C-acyltransferase(decarboxylating, oxoacyl- and enoyl-reducing and thioester-hydrolysing) | H(+) + But-2-enoyl-[acyl-carrier protein] + NADPH ⇌ Butyryl-[acp] + NADP(+) | intracellular | 1.3.1.10 | MA3_01795 | -
butyryl-[acyl-carrier protein]:malonyl-[acyl-carrier-protein] C-acyltransferase (decarboxylating) | CO(2) + 3-Oxohexanoyl-[acp] + holo-[acyl-carrier protein] ⇌ carboxyacetyl-[acyl-carrier protein] + Butyryl-[acp] | intracellular | 2.3.1.179, 2.3.1.180, 2.3.1.41, 2.3.1.85, 2.3.1.86 | MA3_03745 | -
Butyryl-[acyl-carrier protein]:malonyl-CoA C-acyltransferase(decarboxylating, oxoacyl- and enoyl-reducing) | H(+) + NADH(2-) + But-2-enoyl-[acyl-carrier protein] ⇌ Butyryl-[acp] + NAD(+) | intracellular | 1.3.1.9, 2.3.1.86 | MA3_01795 | -
Octanoyl-[acyl-carrier protein]:malonyl-[acyl-carrier-protein] C-acyltransferase (decarboxylating) | CO(2) + 3-Oxodecanoyl-[acp] + holo-[acyl-carrier protein] ⇌ carboxyacetyl-[acyl-carrier protein] + octanoyl-[acyl-carrier protein] | intracellular | 2.3.1.179, 2.3.1.180, 2.3.1.41, 2.3.1.85, 2.3.1.86 | MA3_03745 | -
Malonyl-CoA:[acyl-carrier-protein] S-malonyltransferase | CoA + carboxyacetyl-[acyl-carrier protein] ⇌ malonyl-CoA(5-) + holo-[acyl-carrier protein] | intracellular | 2.3.1.0, 2.3.1.39, 2.3.1.85, 2.3.1.86 | MA3_03595 | -

Subsystem: Fatty acid biosynthesis